Beta-alanine metabolism in Lactobacillus reuteri DSM 20016
Subsystem of AGORA2 Lactobacillus reuteri DSM 20016, a genome-scale metabolic model of Lactobacillus reuteri DSM 20016, version 2.01. It holds 6 reactions and 7 genes.
Reactions are grouped by the subsystem they have in other AGORA2 strains.

reaction | equation | compartment | EC | gene rule | PMID
ABUTD: Aminobutyraldehyde Dehydrogenase | 4-Aminobutanal + H2O + NAD+ → 4-Aminobutanoate + 2 H+ + NADH | cytoplasm | 1.2.1.-, 1.2.1.19, 1.2.1.3 | WP_003669177.1 or WP_003668286.1 or FC53_RS00820 | -
ABUTR: 4-Aminobutyraldehyde:nad[c]+ oxidoreductase | 4-Aminobutanal + H2O + NADP+ ⇌ 4-Aminobutanoate + 2 H+ + NADPH | cytoplasm | 1.2.1.3 | WP_003669177.1 | -
BACOAAL: beta-Alanyl-CoA cmmonia-lyase | beta-Alanyl-CoA ⇌ H+ + Ammonium + acryloyl-CoA(4-) | cytoplasm | - | WP_003668134.1 or FC53_RS07305 | -
BAMHH: beta-Alanyl-N(pai)-methyl-L-histidine hydrolase | Anserine + H2O ⇌ 3-Methylhistidine + beta-alanine | cytoplasm | - | FC53_RS03020 | -
CEBALAOR: N-(D-1-carboxyethyl)-beta-alanine:NAD+ oxidoreductase(beta-alanine-forming) | beta-Alanopine + H2O + NAD+ ⇌ beta-alanine + H+ + NADH + Pyruvate | cytoplasm | - | FC53_RS05115 | -
BAMPPALDOX: Beta-Aminopropion Aldehyde:NAD+ Oxidoreductase | beta-Aminopropion aldehyde + H2O + NAD+ → beta-alanine + 2 H+ + NADH | cytoplasm | - | WP_003669177.1 | -